Pyruvate metabolism in Campylobacter jejuni subsp. jejuni 00-2425
Subsystem of 1357994.3 (emmamglass/Bacterial_Pathogens_GENRE_Database), a genome-scale metabolic model of Campylobacter jejuni subsp. jejuni 00-2425. It holds 10 reactions and 10 genes.
The model file names no subsystems; reactions are grouped by the subsystem or pathway that their identifiers have in BiGG, VMH, KEGG or MetaCyc, so a group may be only a fragment of its pathway.
Identifiers like cjs:CJS3_0481 are KEGG genes, often of other species, which seem to stand in for this genome's matching genes.

1. Aldehyde Dehydrogenase, EC 1.2.1.22, 1.2.1.23, 1.2.1.3
   2-Oxopropanal + H2O + NAD <=> Pyruvate + NADH + 2 H+  (cytosol)
   Genes: cjs:CJS3_0481

2. 'malic' enzyme, EC 1.1.1.38, 1.1.1.39
   L-Malate + NAD <=> NADH + CO2 + Pyruvate  (cytosol)
   Genes: cje:Cj1287c

3. ATP:pyruvate, water phosphotransferase, EC 2.7.9.2
   H2O + ATP + Pyruvate => Phosphate + AMP + Phosphoenolpyruvate + 3 H+  (cytosol)
   Genes: suo:SSU12_0855

4. NTP:pyruvate O2-phosphotransferase, EC 2.7.1.40
   NTP + Pyruvate <=> NDP + Phosphoenolpyruvate + H+  (cytosol)
   Genes: cje:Cj0392c

5. (S)-lactaldehyde:NAD+ oxidoreductase, EC 1.2.1.-, 1.2.1.21, 1.2.1.22
   L-Lactaldehyde + H2O + NAD <=> L-Lactate + NADH + 2 H+  (cytosol)
   Genes: cjs:CJS3_0481

6. Glyoxalase Ii, EC 3.1.2.6
   (R)-S-Lactoylglutathione + H2O <=> D-Lactate + GSH + H+  (cytosol)
   Genes: mzi:HWN40_06385 or cjb:BN148_0809c or crs:FQB35_10115

7. Acylphosphatase, EC 3.6.1.7
   H2O + Acetylphosphate => Phosphate + Acetate + H+  (cytosol)
   Genes: laca:LAC1533_1324

8. ATP:acetate adenylyltransferase, EC 6.2.1.1
   Acetate + ATP => Acetyl adenylate + PPi  (cytosol)
   Genes: cje:Cj1537c

9. Acetyl Adenylate:Coa Acetyltransferase, EC 6.2.1.1
   CoA + Acetyl adenylate <=> AMP + Acetyl-CoA + H+  (cytosol)
   Genes: cje:Cj1537c

10. (S)-Malate:(acceptor) oxidoreductase, EC 1.1.5.4
   FAD + L-Malate <=> Oxaloacetate + FADH2  (cytosol)
   Genes: cje:Cj0393c

Genes: cjs:CJS3_0481, cje:Cj1287c, suo:SSU12_0855, cje:Cj1537c, mzi:HWN40_06385, cjb:BN148_0809c, crs:FQB35_10115, cje:Cj0392c, laca:LAC1533_1324, cje:Cj0393c